1432052.0 (lanl/friendlyNets): Phenylalanine, tyrosine and tryptophan biosynthesis
Organism: Eisenbergiella tayi
18 reactions and 18 genes.
The model file names no subsystems; reactions are grouped by the subsystem or pathway that their identifiers have in BiGG, VMH, KEGG or MetaCyc, so a group may be only a fragment of its pathway.

- Shikimate + ATP -> 3-phosphoshikimate + ADP + H+ in the cytosol. ATP:shikimate 3-phosphotransferase (EC 2.7.1.71), encoded by BLA28_RS34255 or BLA28_RS11615.
- Phosphoenolpyruvate + 3-phosphoshikimate <-> Phosphate + 5-O--1-Carboxyvinyl-3-phosphoshikimate in the cytosol. Phosphoenolpyruvate:3-phosphoshikimate 5-O-(1-carboxyvinyl)-transferase (EC 2.5.1.19), encoded by WP_081336567.1.
- 5-O--1-Carboxyvinyl-3-phosphoshikimate -> Phosphate + Chorismate in the cytosol. 5-O-(1-Carboxyvinyl)-3-phosphoshikimate phosphate-lyase (chorismate-forming) (EC 4.2.3.5), encoded by WP_069154165.1.
- Chorismate + L-Glutamine -> Anthranilate + Pyruvate + L-Glutamate + H+ in the cytosol. Chorismate pyruvate-lyase (amino-accepting) (EC 4.1.3.27), encoded by WP_069153564.1 and WP_069153565.1.
- Anthranilate + PRPP -> PPi + H+ + N-5-phosphoribosyl-anthranilate in the cytosol. N-(5-Phospho-D-ribosyl)anthranilate:pyrophosphate phosphoribosyl-transferase (EC 2.4.2.18), encoded by WP_069410560.1.
- N-5-phosphoribosyl-anthranilate <-> 1-(2-carboxyphenylamino)-1-deoxyribulose 5-phosphate in the cytosol. N-(5-Phospho-beta-D-ribosyl)anthranilate ketol-isomerase (EC 5.3.1.24), encoded by WP_242878417.1.
- H+ + 1-(2-carboxyphenylamino)-1-deoxyribulose 5-phosphate -> H2O + CO2 + Indoleglycerol phosphate in the cytosol. 1-(2-Carboxyphenylamino)-1-deoxy-D-ribulose-5-phosphate carboxy-lyase(cyclizing) (EC 4.1.1.48), encoded by WP_069410559.1.
- Indoleglycerol phosphate <-> Glyceraldehyde3-phosphate + indol in the cytosol. (1S,2R)-1-C-(indol-3-yl)glycerol 3-phosphate D-glyceraldehyde-3-phosphate-lyase (EC 4.1.2.8, 4.2.1.20), encoded by WP_069410558.1 and WP_069410557.1.
- L-Serine + indol -> L-Tryptophan + H2O in the cytosol. L-serine hydro-lyase (adding indole; L-tryptophan-forming) (EC 4.2.1.122, 4.2.1.20), encoded by WP_069410558.1 and WP_069410557.1.
- Chorismate -> Prephenate in the cytosol. Chorismate pyruvatemutase (EC 5.4.99.5), encoded by pheA or pheA.
- Prephenate + NAD -> p-hydroxyphenylpyruvate + NADH + CO2 in the cytosol. Prephenate:NAD+ oxidoreductase(decarboxylating) (EC 1.3.1.12), encoded by WP_069409499.1 or WP_081336567.1.
- NADP + Prephenate -> NADPH + CO2 + p-hydroxyphenylpyruvate in the cytosol. Prephenate:NADP+ oxidoreductase(decarboxylating) (EC 1.3.1.13), encoded by WP_069409499.1.
- H+ + Prephenate -> Phenylpyruvate + H2O + CO2 in the cytosol. prephenate hydro-lyase (decarboxylating; phenylpyruvate-forming) (EC 4.2.1.51, 4.2.1.91), encoded by pheA or pheA.
- NH3 + Chorismate -> H2O + Pyruvate + H+ + Anthranilate in the cytosol. chorismate pyruvate-lyase (amino-accepting; anthranilate-forming) (EC 4.1.3.27), encoded by WP_069153564.1 and WP_069153565.1.
- NADP + Shikimate <-> 3-Dehydroshikimate + NADPH + H+ in the cytosol. Shikimate:NADP+ 3-oxidoreductase (EC 1.1.1.25, 1.1.1.282), encoded by WP_069154312.1.
- H2O + Phosphoenolpyruvate + D-Erythrose4-phosphate -> Phosphate + DAHP in the cytosol. Phosphoenolpyruvate:D-erythrose-4-phosphate C-(1-carboxyvinyl)transferase (phosphate hydrolysing, 2-carboxy-2-oxoethyl-forming) (EC 2.5.1.54, 4.1.2.15), encoded by BLA28_RS29530 and aroF.
- DAHP -> 5-Dehydroquinate + Phosphate in the cytosol. 2-Dehydro-3-deoxy-D-arabino-heptonate 7-phosphate phosphate-lyase (cyclyzing) (EC 4.2.3.4), encoded by aroB.
- 5-Dehydroquinate -> H2O + 3-Dehydroshikimate in the cytosol. 3-Dehydroquinate hydro-lyase (EC 4.2.1.10), encoded by WP_081332885.1.